Alternate Carbon and Nitrogen source, Nucleotide Metabolism in an organism or community that the file does not name
Subsystem of CP012830 (sDiegoMart/coralme), a genome-scale metabolic model of an organism or community that the file does not name. It holds 4 reactions and 4 genes.
The model file names no subsystems; reactions are grouped by the subsystem or pathway that their identifiers have in BiGG, VMH, KEGG or MetaCyc, so a group may be only a fragment of its pathway.

- H2O + O2 + Urate -> Hydrogen peroxide + H+ + 5-Hydroxyisourate in the cytosol. Urate oxidase (EC 1.7.3.3), encoded by G_PA14_34050. Rhea 21368, 21369; KEGG R02106; MetaNetX MNXR105144.
- H2O + 5-Hydroxyisourate <-> 5-Hydroxy-2-oxo-4-ureido-2,5-dihydro-1H-imidazole-5-carboxylate in the cytosol. Hydroxyisourate hydrolase (EC 3.5.2.17), encoded by G_PA14_44820. Rhea 23736, 23737; KEGG R06601; MetaNetX MNXR100652.
- H+ + 5-Hydroxy-2-oxo-4-ureido-2,5-dihydro-1H-imidazole-5-carboxylate -> CO2 + Allantoin in the cytosol. 2 oxo 4 hydroxy 4 carboxy 5 ureidoimidazoline decarboxylase  alltn R producing, encoded by G_PA_s0001.
- H+ + 5-Hydroxy-2-oxo-4-ureido-2,5-dihydro-1H-imidazole-5-carboxylate -> CO2 + Allantoin in the cytosol. 5-Hydroxy-2-oxo-4-ureido-2,5-dihydro-1H-imidazole-5-carboxylate decarboxylase, spontaneous, encoded by G_PA14_44840.

Genes: G_PA14_34050, G_PA14_44820, G_PA_s0001, G_PA14_44840